Pathway: Peptidoglycan biosynthesis - Enterococcus faecalis DENG1
KEGG pathway efn00550
Organism: Enterococcus faecalis DENG1 (Prokaryotes > Bacteria > Bacilli > Enterococcus)
Derived from the reference map by orthology, which does not show that the pathway is active here.
Class: Metabolism > Glycan biosynthesis and metabolism

Reactions
- UDP-N-acetyl-alpha-D-glucosamine => UDP-N-acetyl-3-(1-carboxyvinyl)-D-glucosamine. Phosphoenolpyruvate + UDP-N-acetyl-alpha-D-glucosamine <=> UDP-N-acetyl-3-(1-carboxyvinyl)-D-glucosamine + Orthophosphate (R00660, EC 2.5.1.7). Catalysed by UDP-N-acetylglucosamine 1-carboxyvinyltransferase: murA (DENG_01315), murA (DENG_02542).
- UDP-N-acetyl-3-(1-carboxyvinyl)-D-glucosamine => UDP-N-acetylmuramate. UDP-N-acetylmuramate + NAD+ <=> UDP-N-acetyl-3-(1-carboxyvinyl)-D-glucosamine + NADH + H+ (R03191, EC 1.3.1.98). Catalysed by UDP-N-acetylmuramate dehydrogenase: murB (DENG_02675).
- UDP-N-acetylmuramate => UDP-N-acetylmuramoyl-L-alanine. ATP + UDP-N-acetylmuramate + L-Alanine <=> ADP + Orthophosphate + UDP-N-acetylmuramoyl-L-alanine (R03193, EC 6.3.2.8). Catalysed by UDP-N-acetylmuramate--alanine ligase: murC (DENG_02068).
- UDP-N-acetylmuramoyl-L-alanine => UDP-N-acetylmuramoyl-L-alanyl-D-glutamate. ATP + UDP-N-acetylmuramoyl-L-alanine + D-Glutamate <=> ADP + Orthophosphate + UDP-N-acetylmuramoyl-L-alanyl-D-glutamate (R02783, EC 6.3.2.9). Catalysed by UDP-N-acetylmuramoylalanine--D-glutamate ligase: murD (DENG_01125).
- UDP-N-acetylmuramoyl-L-alanyl-gamma-D-glutamyl-L-lysine + D-Alanyl-D-alanine => UDPMurNAc(oyl-L-Ala-D-gamma-Glu-L-Lys-D-Ala-D-Ala). ATP + UDP-N-acetylmuramoyl-L-alanyl-gamma-D-glutamyl-L-lysine + D-Alanyl-D-alanine <=> ADP + Orthophosphate + UDPMurNAc(oyl-L-Ala-D-gamma-Glu-L-Lys-D-Ala-D-Ala) (R04573, EC 6.3.2.10). Catalysed by UDP-N-acetylmuramoyl-tripeptide--D-alanyl-D-alanine ligase: murF (DENG_00889).
- UDPMurNAc(oyl-L-Ala-D-gamma-Glu-L-Lys-D-Ala-D-Ala) + di-trans,poly-cis-Undecaprenyl phosphate => MurAc(oyl-L-Ala-D-gamma-Glu-L-Lys-D-Ala-D-Ala)-diphospho-undecaprenol. UDPMurNAc(oyl-L-Ala-D-gamma-Glu-L-Lys-D-Ala-D-Ala) + di-trans,poly-cis-Undecaprenyl phosphate <=> UMP + MurAc(oyl-L-Ala-D-gamma-Glu-L-Lys-D-Ala-D-Ala)-diphospho-undecaprenol (R05629, EC 2.7.8.13). Catalysed by phospho-N-acetylmuramoyl-pentapeptide-transferase: mraY (DENG_01124).
- MurAc(oyl-L-Ala-D-gamma-Glu-L-Lys-D-Ala-D-Ala)-diphospho-undecaprenol => Undecaprenyl-diphospho-N-acetylmuramoyl-(N-acetylglucosamine)-L-alanyl-gamma-D-glutamyl-L-lysyl-D-alanyl-D-alanine. MurAc(oyl-L-Ala-D-gamma-Glu-L-Lys-D-Ala-D-Ala)-diphospho-undecaprenol + UDP-N-acetyl-alpha-D-glucosamine <=> Undecaprenyl-diphospho-N-acetylmuramoyl-(N-acetylglucosamine)-L-alanyl-gamma-D-glutamyl-L-lysyl-D-alanyl-D-alanine + UDP (R05662, EC 2.4.1.227). Catalysed by UDP-N-acetylglucosamine--N-acetylmuramyl-(pentapeptide) pyrophosphoryl-undecaprenol N-acetylglucosamine transferase: murG (DENG_01126).
- Undecaprenyl-diphospho-N-acetylmuramoyl-(N-acetylglucosamine)-L-alanyl-gamma-D-glutamyl-L-lysyl-D-alanyl-D-alanine => Undecaprenyl-diphospho-N-acetylmuramoyl-(N-acetylglucosamine)-L-alanyl-D-isoglutaminyl-L-lysyl-D-alanyl-D-alanine. ATP + Undecaprenyl-diphospho-N-acetylmuramoyl-(N-acetylglucosamine)-L-alanyl-gamma-D-glutamyl-L-lysyl-D-alanyl-D-alanine + Ammonia <=> ADP + Orthophosphate + Undecaprenyl-diphospho-N-acetylmuramoyl-(N-acetylglucosamine)-L-alanyl-D-isoglutaminyl-L-lysyl-D-alanyl-D-alanine (R05030, EC 6.3.5.13). Catalysed by lipid II isoglutaminyl synthase (glutamine-hydrolysing): DENG_02524; lipid II isoglutaminyl synthase (glutamine-hydrolysing): murE (DENG_02523).
- Undecaprenyl-diphospho-N-acetylmuramoyl-(N-acetylglucosamine)-L-alanyl-gamma-D-glutamyl-L-lysyl-D-alanyl-D-alanine => Undecaprenyl-diphospho-N-acetylmuramoyl-(N-acetylglucosamine)-L-alanyl-gamma-D-glutamyl-L-lysyl-(L-alanyl)-D-alanyl-D-alanine. L-Alanyl-tRNA + Undecaprenyl-diphospho-N-acetylmuramoyl-(N-acetylglucosamine)-L-alanyl-gamma-D-glutamyl-L-lysyl-D-alanyl-D-alanine <=> tRNA(Ala) + Undecaprenyl-diphospho-N-acetylmuramoyl-(N-acetylglucosamine)-L-alanyl-gamma-D-glutamyl-L-lysyl-(L-alanyl)-D-alanyl-D-alanine (R08779, EC 2.3.2.10). Catalysed by serine/alanine adding enzyme: murM (DENG_02594).
- Undecaprenyl-diphospho-N-acetylmuramoyl-(N-acetylglucosamine)-L-alanyl-gamma-D-glutamyl-L-lysyl-(L-alanyl)-D-alanyl-D-alanine => Undecaprenyl-diphospho-N-acetylmuramoyl-(N-acetylglucosamine)-L-alanyl-gamma-D-glutamyl-L-lysyl-(L-alanyl-L-alanyl)-D-alanyl-D-alanine. L-Alanyl-tRNA + Undecaprenyl-diphospho-N-acetylmuramoyl-(N-acetylglucosamine)-L-alanyl-gamma-D-glutamyl-L-lysyl-(L-alanyl)-D-alanyl-D-alanine <=> tRNA(Ala) + Undecaprenyl-diphospho-N-acetylmuramoyl-(N-acetylglucosamine)-L-alanyl-gamma-D-glutamyl-L-lysyl-(L-alanyl-L-alanyl)-D-alanyl-D-alanine (R08780, EC 2.3.2.-). Catalysed by alanine adding enzyme: murN (DENG_02191).
- UDP-N-acetylmuramoyl-L-alanyl-D-glutamate => UDP-N-acetylmuramoyl-L-alanyl-gamma-D-glutamyl-meso-2,6-diaminopimelate. ATP + UDP-N-acetylmuramoyl-L-alanyl-D-glutamate + meso-2,6-Diaminoheptanedioate <=> ADP + Orthophosphate + UDP-N-acetylmuramoyl-L-alanyl-gamma-D-glutamyl-meso-2,6-diaminopimelate (R02788, EC 6.3.2.13). Catalysed by UDP-N-acetylmuramoyl-L-alanyl-D-glutamate--2,6-diaminopimelate ligase: murE (DENG_00697).
- UDP-N-acetylmuramoyl-L-alanyl-gamma-D-glutamyl-meso-2,6-diaminopimelate + D-Alanyl-D-alanine => UDP-N-acetylmuramoyl-L-alanyl-D-glutamyl-6-carboxy-L-lysyl-D-alanyl-D-alanine. ATP + UDP-N-acetylmuramoyl-L-alanyl-gamma-D-glutamyl-meso-2,6-diaminopimelate + D-Alanyl-D-alanine <=> ADP + Orthophosphate + UDP-N-acetylmuramoyl-L-alanyl-D-glutamyl-6-carboxy-L-lysyl-D-alanyl-D-alanine (R04617, EC 6.3.2.10). Catalysed by UDP-N-acetylmuramoyl-tripeptide--D-alanyl-D-alanine ligase: murF.
- UDP-N-acetylmuramoyl-L-alanyl-D-glutamyl-6-carboxy-L-lysyl-D-alanyl-D-alanine + di-trans,poly-cis-Undecaprenyl phosphate => Undecaprenyl-diphospho-N-acetylmuramoyl-L-alanyl-D-glutamyl-meso-2,6-diaminopimeloyl-D-alanyl-D-alanine. UDP-N-acetylmuramoyl-L-alanyl-D-glutamyl-6-carboxy-L-lysyl-D-alanyl-D-alanine + di-trans,poly-cis-Undecaprenyl phosphate <=> UMP + Undecaprenyl-diphospho-N-acetylmuramoyl-L-alanyl-D-glutamyl-meso-2,6-diaminopimeloyl-D-alanyl-D-alanine (R05630, EC 2.7.8.13). Catalysed by phospho-N-acetylmuramoyl-pentapeptide-transferase: mraY.
- Undecaprenyl-diphospho-N-acetylmuramoyl-L-alanyl-D-glutamyl-meso-2,6-diaminopimeloyl-D-alanyl-D-alanine => Undecaprenyl-diphospho-N-acetylmuramoyl-(N-acetylglucosamine)-L-alanyl-D-glutamyl-meso-2,6-diaminopimeloyl-D-alanyl-D-alanine. Undecaprenyl-diphospho-N-acetylmuramoyl-L-alanyl-D-glutamyl-meso-2,6-diaminopimeloyl-D-alanyl-D-alanine + UDP-N-acetyl-alpha-D-glucosamine <=> Undecaprenyl-diphospho-N-acetylmuramoyl-(N-acetylglucosamine)-L-alanyl-D-glutamyl-meso-2,6-diaminopimeloyl-D-alanyl-D-alanine + UDP (R05032, EC 2.4.1.227). Catalysed by UDP-N-acetylglucosamine--N-acetylmuramyl-(pentapeptide) pyrophosphoryl-undecaprenol N-acetylglucosamine transferase: murG.
- UDP-N-acetyl-3-(1-carboxyvinyl)-D-glucosamine => UDP-N-acetylmuramate. UDP-N-acetylmuramate + NADP+ <=> UDP-N-acetyl-3-(1-carboxyvinyl)-D-glucosamine + NADPH + H+ (R03192, EC 1.3.1.98). Catalysed by UDP-N-acetylmuramate dehydrogenase: murB.
- D-Alanine <=> D-Alanyl-D-alanine. ATP + 2 D-Alanine <=> ADP + Orthophosphate + D-Alanyl-D-alanine (R01150, EC 6.3.2.4). Catalysed by D-alanine-D-alanine ligase: ddl (DENG_00888).
- di-trans,poly-cis-Undecaprenol => di-trans,poly-cis-Undecaprenyl phosphate. ATP + di-trans,poly-cis-Undecaprenol <=> ADP + di-trans,poly-cis-Undecaprenyl phosphate (R05626, EC 2.7.1.66). Catalysed by undecaprenol kinase: dgk (DENG_02366).
- trans,trans-Farnesyl diphosphate => di-trans,poly-cis-Undecaprenyl diphosphate. trans,trans-Farnesyl diphosphate + 8 Isopentenyl diphosphate <=> di-trans,poly-cis-Undecaprenyl diphosphate + 8 Diphosphate (R06447, EC 2.5.1.31). Catalysed by undecaprenyl diphosphate synthase: uppS (DENG_02465).
- di-trans,poly-cis-Undecaprenyl diphosphate => di-trans,poly-cis-Undecaprenyl phosphate. di-trans,poly-cis-Undecaprenyl diphosphate + H2O <=> di-trans,poly-cis-Undecaprenyl phosphate + Orthophosphate (R05627, EC 3.6.1.27). Catalysed by undecaprenyl-diphosphatase: bacA (DENG_02397).

Other genes on the map
- mrcA (DENG_01288): Penicillin-binding protein 1A [K05366; EC 2.4.99.28, 3.4.16.4]
- pbp2A (DENG_00709): Penicillin-binding protein 2A [K12555; EC 2.4.99.28, 3.4.16.4]
- ftsW (DENG_01451): Cell division protein, FtsW/RodA/SpovE family [K03588; EC 2.4.99.28]
- ftsW (DENG_02416): Cell division protein, FtsW/RodA/SpoVE family [K03588; EC 2.4.99.28]
- rodA (DENG_01452): Cell division protein, FtsW/RodA/SpovE family [K05837; EC 2.4.99.28]
- rodA (DENG_02472): Cell division protein, FtsW/RodA/SpoVE family [K05837; EC 2.4.99.28]
- DENG_02455: Penicillin-binding protein 4 [K18149]
- DENG_02750: D,D-carboxypeptidase [K07260; EC 3.4.17.14]
- pbp (DENG_01917): Penicillin-binding protein 1B, putative [K03693]
- pbp2B (DENG_02746): Penicillin-binding protein 2B [K00687]
- pbp2X (DENG_01123): Penicillin-binding protein C [K12556]
